# Sphingolipid metabolism - Nostoc sp. PCC 7120
KEGG pathway ana00600
Organism: Nostoc sp. PCC 7120 (Prokaryotes > Bacteria > Cyanobacteriota > Nostoc)
Derived from the reference map by orthology, which does not show that the pathway is active here.
Class: Metabolism > Lipid metabolism

[Reactions]
Glucosylceramide => N-Acylsphingosine. Glucosylceramide + H2O <=> D-Glucose + N-Acylsphingosine (R01498, EC 3.2.1.45). Catalysed by non-lysosomal glucosylceramidase: alr2816.
D-Glucosylsphingosine => Sphingosine. D-Glucosylsphingosine + H2O <=> D-Glucose + Sphingosine (R13178, EC 3.2.1.45). Catalysed by non-lysosomal glucosylceramidase: alr2816.
